AGORA2 Escherichia coli p0305293 1: Unassigned
Organism: Escherichia coli p0305293 1
5 reactions and 3 genes.

- ATP + H+ + Propionate → Propinol adenylate + Diphosphate in the cytosol. Propanoate:CoA ligase (AMP-forming) irreversible, encoded by ECP03052931_RS24630.
- Propinol adenylate + CoA ⇌ AMP + H+ + Propanoyl-CoA in the cytosol. Propinol Adenylate:Coa Ligase (AMP-Forming) Ec:6.2.1.17 Ec:6.2.1.1, encoded by ECP03052931_RS24630.
- ATP + D-glycerate → 3-Phospho-D-glycerate + ADP + H+ in the cytosol. ATP:(R)-Glycerate 3-Phosphotransferase Ec:2.7.1.31, encoded by ECP03052931_RS03425.
- Isocitrate + NADP+ ⇌ oxalatosuccinate(3-) + H+ + NADPH in the cytosol. Isocitrate:NADP+ Oxidoreductase (Decarboxylating) Ec:1.1.1.42, encoded by ECP03052931_RS07200.
- oxalatosuccinate(3-) + H+ → 2-Oxoglutarate + CO2 in the cytosol. Oxalosuccinate:NADP+ Oxidoreductase (Decarboxylating) Ec:1.1.1.42, encoded by ECP03052931_RS07200.